tetrahydrofolate biosynthesis in an organism or community that the file does not name
Subsystem of filtered-Reactions.tbl (DriesClose/Validation-PaRMMoSaHN), a genome-scale metabolic model of an organism or community that the file does not name. It holds 8 reactions and 3 genes.

- ATP + L-Glutamate + 10-Formyltetrahydrofolate => H+ + ADP + Phosphate + 10-Formyl-THF-L-glutamate in the cytosol. 10-Formyltetrahydrofolate:L-glutamate ligase (ADP-forming) (EC 6.3.2.12), encoded by BPNJPA_12205.
- ATP + L-Glutamate + Dihydropteroate => H+ + ADP + Phosphate + Dihydrofolate in the cytosol. 7,8-dihydropteroate:L-glutamate ligase (ADP-forming) (EC 6.3.2.12), encoded by BPNJPA_12205.
- NAD + Tetrahydrofolate <=> H+ + NADH + Dihydrofolate in the cytosol. 5,6,7,8-Tetrahydrofolate:NAD+ oxidoreductase (EC 1.5.1.3, 1.5.1.4), encoded by BPNJPA_03060 or BPNJPA_06420.
- NADP + Tetrahydrofolate <=> H+ + NADPH + Dihydrofolate in the cytosol. 5,6,7,8-Tetrahydrofolate:NADP+ oxidoreductase (EC 1.5.1.3, 1.5.1.4), encoded by BPNJPA_03060 or BPNJPA_06420.
- NAD + Dihydrofolate <=> H+ + NADH + Folate in the cytosol. Dihydrofolate:NAD+ oxidoreductase (EC 1.5.1.3, 1.5.1.4), encoded by BPNJPA_03060 or BPNJPA_06420.
- H+ + NADPH + Folate => NADP + Dihydrofolate in the cytosol. Dihydrofolate:NADP+ oxidoreductase (EC 1.5.1.3, 1.5.1.4), encoded by BPNJPA_03060 or BPNJPA_06420.
- 2 H+ + 2 NADPH + Folate => 2 NADP + Tetrahydrofolate in the cytosol. 5,6,7,8-tetrahydrofolate:NADP+ oxidoreductase (EC 1.5.1.3, 1.5.1.4), encoded by BPNJPA_03060 or BPNJPA_06420.
- 2 H+ + 2 NADH + Folate => 2 NAD + Tetrahydrofolate in the cytosol. 5,6,7,8-Tetrahydrofolate:NAD+ oxidoreductase (EC 1.5.1.3, 1.5.1.4), encoded by BPNJPA_03060 or BPNJPA_06420.

Genes: BPNJPA_03060, BPNJPA_06420, BPNJPA_12205